Pathway: Biosynthesis of amino acids - Vagococcus intermedius
KEGG pathway vie01230
Organism: Vagococcus intermedius (Prokaryotes > Bacteria > Bacilli > Vagococcus)
Derived from the reference map by orthology, which does not show that the pathway is active here.
Class: Pathway map

This map presents a modular architecture of the biosynthesis pathways of twenty amino acids, which may be viewed as consisting of the core part and its extensions. The core part is the KEGG module for conversion of three-carbon compounds from glyceraldehyde-3P to pyruvate, together with the pathways around serine and glycine. This KEGG module is the most conserved one in the KEGG MODULE database and is found in almost all the completely sequenced genomes. The extensions are the pathways containing the reaction modules RM001, RM033, RM032, and RM002 for biosynthesis of branched-chain amino acids (left) and basic amino acids (bottom), and the pathways for biosynthesis of histidine and aromatic amino acids (top right). It is interesting to note that the so-called essential amino acids that cannot be synthesized in human and other organisms generally appear in these extensions. Furthermore, the bottom extension of basic amino acids appears to be most divergent containing multiple pathways for lysine biosynthesis and multiple gene sets for arginine biosynthesis.

## Glycolysis, core module involving three-carbon compounds (module M00002, complete in this genome)
1. Glycerone phosphate <=> D-Glyceraldehyde 3-phosphate. D-Glyceraldehyde 3-phosphate <=> Glycerone phosphate (R01015, EC 5.3.1.1). Catalysed by triosephosphate isomerase (TIM): tpiA (OL234_03995).
2. D-Glyceraldehyde 3-phosphate <=> 3-Phospho-D-glyceroyl phosphate. D-Glyceraldehyde 3-phosphate + Orthophosphate + NAD+ <=> 3-Phospho-D-glyceroyl phosphate + NADH + H+ (R01061, EC 1.2.1.12). Catalysed by glyceraldehyde 3-phosphate dehydrogenase (phosphorylating): gap (OL234_03985).
3. 3-Phospho-D-glyceroyl phosphate <=> 3-Phospho-D-glycerate. ATP + 3-Phospho-D-glycerate <=> ADP + 3-Phospho-D-glyceroyl phosphate (R01512, EC 2.7.2.3). Catalysed by phosphoglycerate kinase: OL234_03990.
4. 3-Phospho-D-glycerate <=> 2-Phospho-D-glycerate. 2-Phospho-D-glycerate <=> 3-Phospho-D-glycerate (R01518, EC 5.4.2.11, 5.4.2.12). Catalysed by 2,3-bisphosphoglycerate-dependent phosphoglycerate mutase: gpmA (OL234_00175); 2,3-bisphosphoglycerate-independent phosphoglycerate mutase: gpmI (OL234_04000); 2,3-bisphosphoglycerate-dependent phosphoglycerate mutase: OL234_05585.
5. 2-Phospho-D-glycerate <=> Phosphoenolpyruvate. 2-Phospho-D-glycerate <=> Phosphoenolpyruvate + H2O (R00658, EC 4.2.1.11). Catalysed by enolase 1/2/3: eno (OL234_04005).
6. Phosphoenolpyruvate => Pyruvate. ATP + Pyruvate <=> ADP + Phosphoenolpyruvate (R00200, EC 2.7.1.40). Catalysed by pyruvate kinase: pyk (OL234_04525).

## Pentose phosphate pathway, non-oxidative phase, fructose-6P => ribose-5P (module M00007, complete in this genome)
1. D-Fructose 6-phosphate + D-Glyceraldehyde 3-phosphate <=> D-Erythrose 4-phosphate + D-Xylulose 5-phosphate (R01067, EC 2.2.1.1). Catalysed by transketolase: tkt (OL234_04285), tkt (OL234_08900).
2. D-Erythrose 4-phosphate + D-Fructose 6-phosphate <=> Sedoheptulose 7-phosphate + D-Glyceraldehyde 3-phosphate. Sedoheptulose 7-phosphate + D-Glyceraldehyde 3-phosphate <=> D-Erythrose 4-phosphate + D-Fructose 6-phosphate (R08575, EC 2.2.1.2). Catalysed by transaldolase: OL234_03670.
3. Sedoheptulose 7-phosphate + D-Glyceraldehyde 3-phosphate <=> D-Ribose 5-phosphate + D-Xylulose 5-phosphate (R01641, EC 2.2.1.1). Catalysed by transketolase: tkt.
4. D-Xylulose 5-phosphate <=> D-Ribulose 5-phosphate. D-Ribulose 5-phosphate <=> D-Xylulose 5-phosphate (R01529, EC 5.1.3.1). Catalysed by ribulose-phosphate 3-epimerase: rpe (OL234_09415).
5. D-Ribulose 5-phosphate <=> D-Ribose 5-phosphate. D-Ribose 5-phosphate <=> D-Ribulose 5-phosphate (R01056, EC 5.3.1.6). Catalysed by ribose 5-phosphate isomerase A: rpiA (OL234_00185).

## Shikimate pathway, phosphoenolpyruvate + erythrose-4P => chorismate (module M00022, partly present)
1. Phosphoenolpyruvate + D-Erythrose 4-phosphate => 2-Dehydro-3-deoxy-D-arabino-heptonate 7-phosphate. Phosphoenolpyruvate + D-Erythrose 4-phosphate + H2O <=> 2-Dehydro-3-deoxy-D-arabino-heptonate 7-phosphate + Orthophosphate (R01826, EC 2.5.1.54). Catalysed by 3-deoxy-7-phosphoheptulonate synthase: aroF (OL234_04470).
2. 2-Dehydro-3-deoxy-D-arabino-heptonate 7-phosphate => 3-Dehydroquinate. 2-Dehydro-3-deoxy-D-arabino-heptonate 7-phosphate <=> 3-Dehydroquinate + Orthophosphate (R03083, EC 4.2.3.4). Catalysed by 3-dehydroquinate synthase: aroB (OL234_04475).
3. 3-Dehydroquinate => 3-Dehydroshikimate. 3-Dehydroquinate <=> 3-Dehydroshikimate + H2O (R03084, EC 4.2.1.10). Catalysed by 3-dehydroquinate dehydratase I: aroD (OL234_08480).
4. 3-Dehydroshikimate => Shikimate. Reaction R02413. No gene is listed for this step.
5. Shikimate => Shikimate 3-phosphate. ATP + Shikimate <=> ADP + Shikimate 3-phosphate (R02412, EC 2.7.1.71). Catalysed by shikimate kinase: OL234_04490.
6. Shikimate 3-phosphate => 5-O-(1-Carboxyvinyl)-3-phosphoshikimate. Phosphoenolpyruvate + Shikimate 3-phosphate <=> Orthophosphate + 5-O-(1-Carboxyvinyl)-3-phosphoshikimate (R03460, EC 2.5.1.19). Catalysed by 3-phosphoshikimate 1-carboxyvinyltransferase: aroA (OL234_04485).
7. 5-O-(1-Carboxyvinyl)-3-phosphoshikimate => Chorismate. 5-O-(1-Carboxyvinyl)-3-phosphoshikimate <=> Chorismate + Orthophosphate (R01714, EC 4.2.3.5). Catalysed by chorismate synthase: aroC (OL234_04480).

## Formaldehyde assimilation, ribulose monophosphate pathway (module M00345, partly present)
1. D-Ribulose 5-phosphate + Formaldehyde <=> D-arabino-Hex-3-ulose 6-phosphate. Reaction R05338. No gene is listed for this step.
2. D-arabino-Hex-3-ulose 6-phosphate <=> D-Fructose 6-phosphate. Reaction R05339. No gene is listed for this step.
3. D-Fructose 6-phosphate <=> D-Fructose 1,6-bisphosphate. ATP + D-Fructose 6-phosphate <=> ADP + D-Fructose 1,6-bisphosphate (R00756, EC 2.7.1.11). Catalysed by 6-phosphofructokinase 1: pfkA (OL234_04520).
4. D-Fructose 1,6-bisphosphate <=> D-Glyceraldehyde 3-phosphate. D-Fructose 1,6-bisphosphate <=> Glycerone phosphate + D-Glyceraldehyde 3-phosphate (R01068, EC 4.1.2.13). Catalysed by fructose-bisphosphate aldolase, class I: OL234_05660; fructose-bisphosphate aldolase, class II: OL234_07875.

## Further reactions
* L-Cystathionine => L-Homocysteine. L-Cystathionine + H2O <=> L-Homocysteine + Ammonia + Pyruvate (R01286, EC 4.4.1.13). Catalysed by cysteine-S-conjugate beta-lyase: OL234_04390.
* L-Homocysteine => L-Methionine. 5-Methyltetrahydrofolate + L-Homocysteine <=> Tetrahydrofolate + L-Methionine (R00946, EC 2.1.1.13). Catalysed by 5-methyltetrahydrofolate--homocysteine methyltransferase: OL234_07310.
* L-Threonine => 2-Oxobutanoate. L-Threonine <=> 2-Oxobutanoate + Ammonia (R00996, EC 4.3.1.19). Catalysed by threonine dehydratase: tdcB (OL234_08750).
* L-Methionine => S-Adenosyl-L-methionine. Orthophosphate + Diphosphate + S-Adenosyl-L-methionine <=> ATP + L-Methionine + H2O (R00177, EC 2.5.1.6). Catalysed by S-adenosylmethionine synthetase: metK (OL234_09900).
* S-Adenosyl-L-homocysteine => S-Ribosyl-L-homocysteine. S-Adenosyl-L-homocysteine + H2O <=> S-Ribosyl-L-homocysteine + Adenine (R00194, EC 3.2.2.9). Catalysed by adenosylhomocysteine nucleosidase: OL234_09285.
* N-(5-Phospho-D-ribosyl)anthranilate <=> 1-(2-Carboxyphenylamino)-1-deoxy-D-ribulose 5-phosphate (R03509, EC 5.3.1.24). Catalysed by phosphoribosylanthranilate isomerase: OL234_06175.
* Carbamoyl phosphate + L-Ornithine => L-Citrulline. Carbamoyl phosphate + L-Ornithine <=> Orthophosphate + L-Citrulline (R01398, EC 2.1.3.3). Catalysed by ornithine carbamoyltransferase: argF (OL234_03420), argF (OL234_08375).
* (S)-1-Pyrroline-5-carboxylate => L-Proline. L-Proline + NADP+ <=> (S)-1-Pyrroline-5-carboxylate + NADPH + H+ (R01251, EC 1.5.1.2). Catalysed by pyrroline-5-carboxylate reductase: proC (OL234_02255).
* Chorismate <=> Prephenate (R01715, EC 5.4.99.5). Catalysed by chorismate mutase: OL234_10115.
* L-Serine => O-Acetyl-L-serine. L-Serine + Acetyl-CoA <=> O-Acetyl-L-serine + CoA (R00586, EC 2.3.1.30). Catalysed by serine O-acetyltransferase: OL234_05210.
* D-Ribose 5-phosphate => 5-Phospho-alpha-D-ribose 1-diphosphate. ATP + D-Ribose 5-phosphate <=> AMP + 5-Phospho-alpha-D-ribose 1-diphosphate (R01049, EC 2.7.6.1). Catalysed by ribose-phosphate pyrophosphokinase: OL234_00475, OL234_07415.
* Pyruvate => Oxaloacetate. ATP + Pyruvate + HCO3- <=> ADP + Orthophosphate + Oxaloacetate (R00344, EC 6.4.1.1). Catalysed by pyruvate carboxylase: OL234_07910.
* L-Aspartate => L-Asparagine. ATP + L-Aspartate + Ammonia <=> AMP + Diphosphate + L-Asparagine (R00483, EC 6.3.1.1). Catalysed by aspartate--ammonia ligase: asnA (OL234_05925).
* L-Aspartate => L-Asparagine. ATP + L-Aspartate + L-Glutamine + H2O <=> AMP + Diphosphate + L-Asparagine + L-Glutamate (R00578, EC 6.3.5.4). Catalysed by asparagine synthase (glutamine-hydrolysing): asnB (OL234_05100).
* L-Glutamate => L-Glutamine. ATP + L-Glutamate + Ammonia <=> ADP + Orthophosphate + L-Glutamine (R00253, EC 6.3.1.2). Catalysed by glutamine synthetase: glnA (OL234_03205).
* Glycine <=> L-Serine. 5,10-Methylenetetrahydrofolate + Glycine + H2O <=> Tetrahydrofolate + L-Serine (R00945, EC 2.1.2.1). Catalysed by glycine hydroxymethyltransferase: OL234_08265.
* L-Serine => Pyruvate. L-Serine <=> Pyruvate + Ammonia (R00220, EC 4.3.1.17, 4.3.1.19). Catalysed by L-serine dehydratase: sdaAB (OL234_01380), sdaAA (OL234_01385), sdaAB (OL234_09810), sdaAA (OL234_09815); threonine dehydratase: tdcB.
* 2-Oxoglutarate <=> L-Glutamate. L-Alanine + 2-Oxoglutarate <=> Pyruvate + L-Glutamate (R00258, EC 2.6.1.2). Catalysed by alanine-synthesizing transaminase: OL234_02885.
* (S)-1-Pyrroline-5-carboxylate => L-Proline. L-Proline + NAD+ <=> (S)-1-Pyrroline-5-carboxylate + NADH + H+ (R01248, EC 1.5.1.2). Catalysed by pyrroline-5-carboxylate reductase: proC.

## Modules complete in this genome
* Glycolysis, core module involving three-carbon compounds (M00002)
* PRPP biosynthesis, ribose-5P => PRPP (M00005)
* Pentose phosphate pathway, non-oxidative phase, fructose-6P => ribose-5P (M00007)
